Bacteroides stercoris ATCC 43183 (cgj-tang/MAMBO_MCMC_run): Peptide metabolism
Organism: Bacteroides stercoris ATCC 43183
15 reactions and 4 genes.
The model file names no subsystems; reactions are grouped by the subsystem or pathway that their identifiers have in BiGG, VMH, KEGG or MetaCyc, so a group may be only a fragment of its pathway.

1. Hydrolysis of L-alanyl-L-aspartate (ALAASP1c), EC 3.4.11.23
   L-alanyl-L-aspartate + Water <=> L-alanine + L-aspartate(1-)  (cytosol)
   Genes: 0000000.0.peg.1026 or 0000000.0.peg.1478 or 0000000.0.peg.2407 or 0000000.0.peg.2952

2. Hydrolysis of L-alanyl-L-glutamine (ALAGLN1c), EC 3.4.11.23
   L-alanyl-L-glutamine + Water <=> L-alanine + L-glutamine  (cytosol)
   Genes: 0000000.0.peg.1026 or 0000000.0.peg.1478 or 0000000.0.peg.2407 or 0000000.0.peg.2952

3. Hydrolysis of L-alanyl-L-glutamate (ALAGLU1c), EC 3.4.11.23
   L-alanyl-L-glutamate + Water <=> L-alanine + L-glutamate(1-)  (cytosol)
   Genes: 0000000.0.peg.1026 or 0000000.0.peg.1478 or 0000000.0.peg.2407 or 0000000.0.peg.2952

4. Hydrolysis of L-alanylglycine (ALAGLY1c), EC 3.4.11.23
   L-alanylglycine + Water <=> L-alanine + Glycine  (cytosol)
   Genes: 0000000.0.peg.1026 or 0000000.0.peg.1478 or 0000000.0.peg.2407 or 0000000.0.peg.2952

5. Hydrolysis of L-alanyl-L-histidine (ALAHIS1c), EC 3.4.11.23
   L-alanyl-L-histidine + Water <=> L-alanine + L-histidine  (cytosol)
   Genes: 0000000.0.peg.1026 or 0000000.0.peg.1478 or 0000000.0.peg.2407 or 0000000.0.peg.2952

6. Hydrolysis of L-alanyl-L-leucine (ALALEU1c), EC 3.4.11.23
   L-alanyl-L-leucine + Water <=> L-alanine + L-leucine  (cytosol)
   Genes: 0000000.0.peg.1026 or 0000000.0.peg.1478 or 0000000.0.peg.2407 or 0000000.0.peg.2952

7. Hydrolysis of L-alanyl-L-threonine (ALATHR1c), EC 3.4.11.23
   L-alanyl-L-threonine + Water <=> L-alanine + L-threonine  (cytosol)
   Genes: 0000000.0.peg.1026 or 0000000.0.peg.1478 or 0000000.0.peg.2407 or 0000000.0.peg.2952

8. Hydrolysis of L-methionyl-L-alanine (METALA1c), EC 3.4.11.23
   Water + L-methionyl-L-alanine <=> L-alanine + L-methionine  (cytosol)
   Genes: 0000000.0.peg.1026 or 0000000.0.peg.1478 or 0000000.0.peg.2407 or 0000000.0.peg.2952

9. Hydrolysis of Glycyl-L-methionine (GLYMET1c), EC 3.4.11.23
   Glycyl-L-methionine + Water <=> Glycine + L-methionine  (cytosol)
   Genes: 0000000.0.peg.1026 or 0000000.0.peg.1478 or 0000000.0.peg.2407 or 0000000.0.peg.2952

10. Hydrolysis of Glycyl-L-asparagine (GLYASN1c), EC 3.4.11.23
   Glycyl-L-asparagine + Water <=> L-asparagine + Glycine  (cytosol)
   Genes: 0000000.0.peg.1026 or 0000000.0.peg.1478 or 0000000.0.peg.2407 or 0000000.0.peg.2952

11. Hydrolysis of Glycyl-L-aspartate (GLYASP1c), EC 3.4.11.23
   Glycyl-L-aspartate + Water <=> L-aspartate(1-) + Glycine  (cytosol)
   Genes: 0000000.0.peg.1026 or 0000000.0.peg.1478 or 0000000.0.peg.2407 or 0000000.0.peg.2952

12. Hydrolysis of Glycyl-L-glutamine (GLYGLN1c), EC 3.4.11.23
   Glycyl-L-glutamine + Water <=> L-glutamine + Glycine  (cytosol)
   Genes: 0000000.0.peg.1026 or 0000000.0.peg.1478 or 0000000.0.peg.2407 or 0000000.0.peg.2952

13. Hydrolysis of Glycyl-L-glutamate (GLYGLU1c), EC 3.4.11.23
   Glycyl-L-glutamate + Water <=> L-glutamate(1-) + Glycine  (cytosol)
   Genes: 0000000.0.peg.1026 or 0000000.0.peg.1478 or 0000000.0.peg.2407 or 0000000.0.peg.2952

14. Hydrolysis of Glycyl-L-tyrosine (GLYTYR1c), EC 3.4.11.23
   Glycyl-L-tyrosine + Water <=> Glycine + L-tyrosine  (cytosol)
   Genes: 0000000.0.peg.1026 or 0000000.0.peg.1478 or 0000000.0.peg.2407 or 0000000.0.peg.2952

15. Gly-Cys aminopeptidase (AMPTASEGC)
   Gly-Cys + Water => L-cysteine + Glycine  (cytosol)
   Genes: 0000000.0.peg.1026 or 0000000.0.peg.1478 or 0000000.0.peg.2407 or 0000000.0.peg.2952